Fatty acid biosynthesis in Desulforamulus reducens MI-1
Subsystem of KBase model GCF_000016165.1, a genome-scale metabolic model of Desulforamulus reducens MI-1. It holds 20 reactions and 9 genes.
The model file names no subsystems; reactions are grouped by the subsystem or pathway that their identifiers have in BiGG, VMH, KEGG or MetaCyc, so a group may be only a fragment of its pathway.

1. biotin-carboxyl-carrier-protein:carbon-dioxide ligase (ADP-forming), EC 6.3.4.14
   ATP + H2CO3 + Holo-[carboxylase] ⇌ ADP + Phosphate + H+ + Carboxybiotin-carboxyl-carrier protein  (cytosol)
   Genes: DRED_RS00885 and DRED_RS05755
   KEGG R04385

2. [Acyl-carrier-protein] acetyltransferase
   CoA + H+ + hexadecanoyl-acp ⇌ Palmitoyl-CoA + ACP  (cytosol)
   Genes: DRED_RS11035

3. Malonyl-CoA:[acyl-carrier-protein] S-malonyltransferase, EC 2.3.1.39, 2.3.1.85, 2.3.1.86
   H+ + Malonyl-CoA + ACP ⇌ CoA + Malonyl-acyl-carrierprotein-  (cytosol)
   Genes: DRED_RS11035
   KEGG R01626

4. butyryl-[acyl-carrier protein]:malonyl-[acyl-carrier-protein] C-acyltransferase (decarboxylating), EC 2.3.1.179, 2.3.1.180, 2.3.1.41
   Butyryl-ACP + Malonyl-acyl-carrierprotein- → CO2 + 3-Oxohexanoyl-[acp] + ACP  (cytosol)
   Genes: DRED_RS11020 and DRED_RS11045
   KEGG R04952

5. (3R)-3-Hydroxyhexanoyl-[acyl-carrier-protein]:NADP+ oxidoreductase, EC 1.1.1.100, 2.3.1.85, 2.3.1.86
   NADP + D-3-Hydroxyhexanoyl-[acp] ⇌ NADPH + 3-Oxohexanoyl-[acp]  (cytosol)
   Genes: DRED_RS11030 and DRED_RS16005
   KEGG R04953

6. acetyl-CoA:[acyl-carrier-protein] S-acetyltransferase, EC 2.3.1.179, 2.3.1.180, 2.3.1.38
   Acetyl-CoA + ACP ⇌ CoA + Acetyl-ACP  (cytosol)
   Genes: DRED_RS11020 and DRED_RS11045
   KEGG R01624

7. Acyl-[acyl-carrier-protein]:malonyl-[acyl-carrier-protein] C-acyltransferase (decarboxylating), EC 2.3.1.179, 2.3.1.180, 2.3.1.41
   Malonyl-acyl-carrierprotein- + Acetyl-ACP → CO2 + Acetoacetyl-ACP + ACP  (cytosol)
   Genes: DRED_RS11020 and DRED_RS11045
   KEGG R04355

8. (3R)-3-Hydroxybutanoyl-[acyl-carrier protein]:NADP+ oxidoreductase, EC 1.1.1.100, 2.3.1.85, 2.3.1.86
   NADP + (R)-3-Hydroxybutanoyl-[acyl-carrier protein] ⇌ NADPH + Acetoacetyl-ACP  (cytosol)
   Genes: DRED_RS11030 and DRED_RS16005
   KEGG R04533

9. hexanoyl-[acyl-carrier protein]:malonyl-[acyl-carrier-protein] C-acyltransferase (decarboxylating), EC 2.3.1.179, 2.3.1.180, 2.3.1.41
   H+ + Hexanoyl-ACP + Malonyl-acyl-carrierprotein- → CO2 + 3-oxooctanoyl-acp + ACP  (cytosol)
   Genes: DRED_RS11020 and DRED_RS11045
   KEGG R04957

10. (3R)-3-Hydroxyoctanoyl-[acyl-carrier-protein]:NADP+ oxidoreductase, EC 1.1.1.100, 2.3.1.85, 2.3.1.86
   NADP + (R)-3-Hydroxyoctanoyl-[acyl-carrier protein] ⇌ NADPH + H+ + 3-oxooctanoyl-acp  (cytosol)
   Genes: DRED_RS11030 and DRED_RS16005
   KEGG R04536

11. Decanoyl-[acyl-carrier protein]:malonyl-[acyl-carrier-protein] C-acyltransferase (decarboxylating), EC 2.3.1.179, 2.3.1.180, 2.3.1.41
   Decanoyl-ACP + Malonyl-acyl-carrierprotein- → CO2 + 3-oxododecanoyl-acp + ACP  (cytosol)
   Genes: DRED_RS11020 and DRED_RS11045
   KEGG R04963

12. (3R)-3-Hydroxydodecanoyl-[acyl-carrier-protein]:NADP+ oxidoreductase, EC 1.1.1.100, 2.3.1.85, 2.3.1.86
   NADP + D-3-Hydroxydodecanoyl-[acp] ⇌ NADPH + 3-oxododecanoyl-acp  (cytosol)
   Genes: DRED_RS11030 and DRED_RS16005
   KEGG R04964

13. dodecanoyl-[acyl-carrier-protein]:malonyl-[acyl-carrier-protein] C-acyltransferase (decarboxylating), EC 2.3.1.179, 2.3.1.180, 2.3.1.41
   Dodecanoyl-ACP + Malonyl-acyl-carrierprotein- → CO2 + 3-oxotetradecanoyl-acp + ACP  (cytosol)
   Genes: DRED_RS11020 and DRED_RS11045
   KEGG R04726

14. (3R)-3-Hydroxytetradecanoyl-[acyl-carrier-protein]:NADP+ oxidoreductase, EC 1.1.1.100, 2.3.1.85, 2.3.1.86
   NADP + HMA ⇌ NADPH + 3-oxotetradecanoyl-acp  (cytosol)
   Genes: DRED_RS11030 and DRED_RS16005
   KEGG R04566

15. Tetradecanoyl-[acyl-carrier protein]:malonyl-[acyl-carrier-protein] C-acyltransferase (decarboxylating), EC 2.3.1.179, 2.3.1.180, 2.3.1.41
   Myristoyl-ACP + Malonyl-acyl-carrierprotein- → CO2 + 3-oxohexadecanoyl-acp + ACP  (cytosol)
   Genes: DRED_RS11020 and DRED_RS11045
   KEGG R04968

16. (3R)-3-Hydroxypalmitoyl-[acyl-carrier-protein]:NADP+ oxidoreductase, EC 1.1.1.100, 2.3.1.85, 2.3.1.86
   NADP + R-3-hydroxypalmitoyl-acyl-carrierprotein- ⇌ NADPH + 3-oxohexadecanoyl-acp  (cytosol)
   Genes: DRED_RS11030 and DRED_RS16005
   KEGG R04543

17. Octanoyl-[acyl-carrier protein]:malonyl-[acyl-carrier-protein] C-acyltransferase (decarboxylating), EC 2.3.1.179, 2.3.1.180, 2.3.1.41
   Octanoyl-ACP + Malonyl-acyl-carrierprotein- → CO2 + 3-oxodecanoyl-acp + ACP  (cytosol)
   Genes: DRED_RS11020 and DRED_RS11045
   KEGG R04960

18. (3R)-3-Hydroxydecanoyl-[acyl-carrier-protein]:NADP+ oxidoreductase, EC 1.1.1.100, 2.3.1.85, 2.3.1.86
   NADP + (R)-3-Hydroxydecanoyl-[acyl-carrier protein] ⇌ NADPH + H+ + 3-oxodecanoyl-acp  (cytosol)
   Genes: DRED_RS11030 and DRED_RS16005
   KEGG R04534

19. fatty-acid--CoA ligase (hexadecenoate), peroxisomal
   ATP + CoA + hexadecenoate → PPi + AMP + Hexadecenoyl-CoA  (cytosol)
   Genes: DRED_RS15785 and DRED_RS10750

20. Palmitate:CoA ligase (AMP-forming), EC 6.2.1.3
   ATP + CoA + Palmitate → PPi + AMP + H+ + Palmitoyl-CoA  (cytosol)
   Genes: DRED_RS15785 and DRED_RS10750
   KEGG R01280

Genes: DRED_RS11020, DRED_RS11045, DRED_RS00885, DRED_RS05755, DRED_RS11035, DRED_RS11030, DRED_RS16005, DRED_RS15785, DRED_RS10750